Glycerophospholipid metabolism in Salmonella enterica subsp enterica serovar Agona str 53 F 08 (part 1 of 2)
Subsystem of AGORA2 Salmonella enterica subsp enterica serovar Agona str 53 F 08, a genome-scale metabolic model of Salmonella enterica subsp enterica serovar Agona str 53 F 08, version 2.01. It holds 199 reactions and 66 genes.

reaction | equation | compartment | EC | gene rule | PMID
AAGPH: 2-Acyl-1-(1-alkenyl)-sn-glycero-3-phosphate hydrolase | 2-Acyl-1-(1-Alkenyl)-Sn-Glycero-3-Phosphate + H2O <-> 1-Alkenyl-2-acylglycerol + 2 H+ + phosphate | cytosol | - | WP_000830109.1 | -
AAGCPT: CDPcholine:1-alkenyl-2-acylglycerol cholinephosphotransferase | 1-Alkenyl-2-acylglycerol + CDPcholine <-> Choline plasmalogen + CMP + H+ | cytosol | - | WP_000040012.1 | -
AAGPT: 1-Alkyl-2-acylglycerol: choline phosphotransferase | 1-alkyl 2-acylglycerol + CDPcholine <-> 1-alkyl 2-acylglycerol 3-phosphocholine + CMP + H2O + H+ | cytosol | - | WP_000052221.1 | -
AGPAT: Acetyl-CoA:1-alkyl-sn-glycero-3-phosphate 2-O-acetyltransferase | 1-alkyl-sn-glycerol 3-phosphate(1-) + Acetyl-CoA + H+ <-> 2-Acetyl-1-alkyl-sn-glycero-3-phosphate + CoA | cytosol | - | WP_001263885.1 or SA53_RS19625 | -
AIHPDCOATA: 14-methyl-hexa-decanoyl-ACP[acyl-carrier-protein] transferase | 14-methyl-hexa-decanoyl-ACP + CoA <-> acyl carrier protein + fa12coa,Anteiso-C17:0 CoA Anteisoheptadecanoyl-CoA | cytosol | 2.3.1.180 | SA53_RS20160 | -
2MBCOATA: 2-methylbutanoyl-CoA[acyl-carrier-protein] transferase | 2-methylbutanoyl-CoA(4-) + acyl carrier protein <-> 2-methylbutanoyl-ACP,2-methylbutyryl-ACP + CoA | cytosol | 2.3.1.180 | SA53_RS20160 | -
AIPDCOATA: 12-methyl-tetra-decanoyl-ACP[acyl-carrier-protein] transferase | 12-methyl-tetra-decanoyl-ACP + CoA <-> acyl carrier protein + fa4coa,Anteiso-C15:0 CoA Anteisopentadecanoyl-CoA | cytosol | 2.3.1.180 | SA53_RS20160 | -
IBCOATA: 2-methylpropionyl-CoA[acyl-carrier-protein] transferase | acyl carrier protein + isobutyryl-CoA(4-) <-> 2-methylpropionyl-ACP,isobutyryl-ACP + CoA | cytosol | 2.3.1.180 | SA53_RS20160 | -
IHDCOATA: 14-methyl-pentadecanoyl-ACP[acyl-carrier-protein] transferase | 14-methyl-pentadecanoyl-ACP + CoA <-> acyl carrier protein + fa6coa,Iso-C16:0 CoA Isohexadecanoyl-CoA | cytosol | 2.3.1.180 | SA53_RS20160 | -
IHPDCOATA: 15-methyl-hexa-decanoyl-ACP[acyl-carrier-protein] transferase | 15-methyl-hexa-decanoyl-ACP + CoA <-> acyl carrier protein + fa11coa, Iso-C17:0 CoA Isoheptadecanoyl-CoA | cytosol | 2.3.1.180 | SA53_RS20160 | -
IPDCOATA: 13-methyl-tetra-decanoyl-ACP[acyl-carrier-protein] transferase | 13-methyl-tetra-decanoyl-ACP + CoA <-> acyl carrier protein + fa3coa,Iso-C15:0 CoA Isopentadecanoyl-CoA | cytosol | 2.3.1.180 | SA53_RS20160 | -
ITDCOATA: 12-methyl-tridecanoyl-ACP[acyl-carrier-protein] transferase | 12-methyl-tridecanoyl-ACP + CoA <-> acyl carrier protein + fa1coa,Iso-C14:0 CoA Isotetradecanoyl-CoA | cytosol | 2.3.1.180 | SA53_RS20160 | -
IVCOATA: 3-methylbutanoyl-CoA[acyl-carrier-protein] transferase | acyl carrier protein + Isovaleryl-CoA <-> 3-methylbutanoyl-ACP,isovaleryl-ACP + CoA | cytosol | 2.3.1.180 | SA53_RS20160 | -
PMTCOATA: hexadecanoyl-ACP[acyl-carrier-protein] transferase | CoA + Palmitoyl-ACP (n-C16:0ACP) <-> acyl carrier protein + Palmitoyl-CoA (n-C16:0CoA) | cytosol | 2.3.1.180 | SA53_RS20160 | -
STCOATA: stearyl-ACP[acyl-carrier-protein] transferase | CoA + Octadecanoyl-ACP (n-C18:0ACP) <-> acyl carrier protein + Stearoyl-CoA (n-C18:0CoA) | cytosol | 2.3.1.180 | SA53_RS20160 | -
TDCOATA: tetradecanoyl-ACP[acyl-carrier-protein] transferase | CoA + Myristoyl-ACP (n-C14:0ACP) <-> acyl carrier protein + Tetradecanoyl-CoA (n-C14:0CoA) | cytosol | 2.3.1.180 | SA53_RS20160 | -
ACOAAGPAT140: myristoyl-1-acylglycerol-3-phosphate O-acyltransferase | 1-tetradecanoyl-sn-glycerol 3-phosphate + Tetradecanoyl-CoA (n-C14:0CoA) -> CoA + 1,2-ditetradecanoyl-sn-glycerol 3-phosphate | cytosol | 2.3.1.51 | WP_000965730.1 or SA53_RS10945 | -
DASYN140: CDP-diacylglycerol synthetase (n-C14:0) | CTP + H+ + 1,2-ditetradecanoyl-sn-glycerol 3-phosphate -> CDP-1,2-ditetradecanoylglycerol + Diphosphate | cytosol | 2.7.7.41 | SA53_RS27090 or WP_000922422.1 | -
PGSA140: Phosphatidylglycerol synthase (n-C14:0) | CDP-1,2-ditetradecanoylglycerol + Glycerol 3-phosphate -> CMP + H+ + Phosphatidylglycerophosphate (ditetradecanoyl, n-C14:0) | cytosol | 2.7.8.5 | SA53_RS15740 or WP_001160192.1 | -
PGPP140: phosphatidylglycerol phosphate phosphatase (n-C14:0) | H2O + Phosphatidylglycerophosphate (ditetradecanoyl, n-C14:0) -> Phosphatidylglycerol (ditetradecanoyl, n-C14:0) + phosphate | cytosol | 3.1.3.27 | (WP_000154063.1 or SA53_RS18830) or (SA53_RS17330 or WP_000948651.1) | -
CLPNS140: myristoyl-cardiolipin synthase | 2 Phosphatidylglycerol (ditetradecanoyl, n-C14:0) <-> cardiolipin (tetratetradecanoyl, n-C14:0) + Glycerol | cytosol | 2.7.8.- | SA53_RS17185 or SA53_RS25900 | -
CLPNS160: palmitoyl-cardiolipin synthase | 2 Phosphatidylglycerol (dihexadecanoyl, n-C16:0) <-> cardiolipin (tetrahexadecanoyl, n-C16:0) + Glycerol | cytosol | 2.7.8.- | SA53_RS25900 or SA53_RS17185 | -
CLPNS180: stearoyl-cardiolipin synthase | 2 Phosphatidylglycerol (dioctadecanoyl, n-C18:0) <-> cardiolipin (tetraoctadecanoyl, n-C18:0) + Glycerol | cytosol | 2.7.8.- | SA53_RS17185 or SA53_RS25900 | -
CLPNSAI15: anteisopentadecanoyl-cardiolipin synthase | 2 Phosphatidylglycerol (12-methyl-tetradecanoyl, anteiso-C15) <-> cardiolipin (12-methyl-tetradecanoyl, anteiso-C15) + Glycerol | cytosol | 2.7.8.- | SA53_RS25900 or SA53_RS17185 | -
CLPNSAI17: anteisoheptadecanoyl-cardiolipin synthase | 2 Phosphatidylglycerol (14-methyl-hexadecanoyl, anteiso-C17) <-> cardiolipin (14-methyl-hexadecanoyl, anteiso-C17) + Glycerol | cytosol | 2.7.8.- | SA53_RS25900 or SA53_RS17185 | -
CLPNSI14: isotetradecanoyl-cardiolipin synthase | 2 Phosphatidylglycerol (12-methyltridecanoyl, iso-C14) <-> cardiolipin (12-methyl-tridecanoyl, iso-C14) + Glycerol | cytosol | 2.7.8.- | SA53_RS25900 or SA53_RS17185 | -
CLPNSI15: isopentadecanoyl-cardiolipin synthase | 2 Phosphatidylglycerol (13-methyltetradecanoyl, iso-C15) <-> cardiolipin (13-methyl-tetradecanoyl, iso-C15) + Glycerol | cytosol | 2.7.8.- | SA53_RS25900 or SA53_RS17185 | -
CLPNSI16: isohexadecanoyl-cardiolipin synthase | 2 Phosphatidylglycerol (14-methylpentadecanoyl, iso-C16) <-> cardiolipin (14-methyl-pentadecanoyl, iso-C16) + Glycerol | cytosol | 2.7.8.- | SA53_RS17185 or SA53_RS25900 | -
CLPNSI17: isoheptadecanoyl-cardiolipin synthase | 2 Phosphatidylglycerol (15-methyl-hexadecanoyl, iso-C17) <-> cardiolipin (15-methyl-hexadecanoyl, iso-C17) + Glycerol | cytosol | 2.7.8.- | SA53_RS25900 or SA53_RS17185 | -
GLYCDx: Glycerol dehydrogenase | Glycerol + NAD+ -> glycerone + H+ + NADH | cytosol | 1.1.1.6 | (WP_000258843.1 or SA53_RS14030 or WP_000374043.1 or SA53_RS08865 or SA53_RS22790) or (SA53_RS22790 or SA53_RS08865 or WP_000374043.1 or SA53_RS14030 or WP_000258843.1) | -
GLYK: Glycerol Kinase | ATP + Glycerol -> ADP + Glycerol 3-phosphate + H+ | cytosol | 2.7.1.30 | WP_000136808.1 or SA53_RS22905 | -
G3PAT120: glycerol-3-phosphate acyltransferase (C12:0) | Dodecanoyl-ACP (n-C12:0ACP) + Glycerol 3-phosphate -> 1-acyl-sn-glycerol 3-phosphate(2-) + acyl carrier protein | cytosol | 2.3.1.15 | (SA53_RS22440 or WP_001272784.1) or (SA53_RS23130 and SA53_RS20170) | -
AGPAT120: 1-tetradecanoyl-sn-glycerol 3-phosphate O-acyltransferase (n-C12:0) | 1-acyl-sn-glycerol 3-phosphate(2-) + Dodecanoyl-ACP (n-C12:0ACP) -> acyl carrier protein + 1,2-didodecanoyl-sn-glycerol 3-phosphate | cytosol | 2.3.1.51 | SA53_RS10945 or WP_000965730.1 | -
DASYN120: CDP-diacylglycerol synthetase (n-C12:0) | CTP + H+ + 1,2-didodecanoyl-sn-glycerol 3-phosphate -> CDP-1,2-didodecanoylglycerol + Diphosphate | cytosol | 2.7.7.41 | WP_000922422.1 or SA53_RS27090 | -
PGSA120: Phosphatidylglycerol synthase (n-C12:0) | CDP-1,2-didodecanoylglycerol + Glycerol 3-phosphate -> CMP + H+ + Phosphatidylglycerophosphate (didodecanoyl, n-C12:0) | cytosol | 2.7.8.5 | WP_001160192.1 or SA53_RS15740 | -
PGPP120: phosphatidylglycerol phosphate phosphatase (n-C14:0) | H2O + Phosphatidylglycerophosphate (didodecanoyl, n-C12:0) -> Phosphatidylglycerol (didodecanoyl, n-C12:0) + phosphate | cytosol | 3.1.3.27 | (WP_000154063.1 or SA53_RS18830) or (SA53_RS17330 or WP_000948651.1) | -
PSSA120: Phosphatidylserine syntase (n-C12:0) | CDP-1,2-didodecanoylglycerol + L-serine -> CMP + H+ + phosphatidylserine (didodecanoyl, n-C12:0) | cytosol | 2.7.8.8 | SA53_RS15060 | -
PSD120: Phosphatidylserine decarboxylase (n-C12:0) | H+ + phosphatidylserine (didodecanoyl, n-C12:0) -> CO2 + phosphatidylethanolamine (didodecanoyl, n-C12:0) | cytosol | 4.1.1.65 | SA53_RS12025 | -
LPLIPAL1A120: Lysophospholipase L1 (2-acylglycerophosphotidate, n-C12:0) | 1-acyl-sn-glycerol 3-phosphate(2-) + H2O -> laurate + Glycerol 3-phosphate + H+ | cytosol | 3.1.1.5 | SA53_RS23925 or WP_000487685.1 | -
G3PAT140: glycerol-3-phosphate acyltransferase (C14:0) | Glycerol 3-phosphate + Myristoyl-ACP (n-C14:0ACP) -> 1-tetradecanoyl-sn-glycerol 3-phosphate + acyl carrier protein | cytosol | 2.3.1.15 | (SA53_RS22440 or WP_001272784.1) or (SA53_RS23130 and SA53_RS20170) | -
AGPAT140: 1-tetradecanoyl-sn-glycerol 3-phosphate O-acyltransferase (n-C14:0) | 1-tetradecanoyl-sn-glycerol 3-phosphate + Myristoyl-ACP (n-C14:0ACP) -> acyl carrier protein + 1,2-ditetradecanoyl-sn-glycerol 3-phosphate | cytosol | 2.3.1.51 | WP_000965730.1 or SA53_RS10945 | -
LPLIPAL1A140: Lysophospholipase L1 (2-acylglycerophosphotidate, n-C14:0) | 1-tetradecanoyl-sn-glycerol 3-phosphate + H2O -> Glycerol 3-phosphate + H+ + tetradecanoate (n-C14:0) | cytosol | 3.1.1.5 | SA53_RS23925 or WP_000487685.1 | -
G3PAT141: glycerol-3-phosphate acyltransferase (C14:1) | Glycerol 3-phosphate + cis-tetradec-7-enoyl-[acyl-carrier protein] (n-C14:1) -> 1-tetradec-7-enoyl-sn-glycerol 3-phosphate + acyl carrier protein | cytosol | 2.3.1.15 | (SA53_RS22440 or WP_001272784.1) or (SA53_RS23130 and SA53_RS20170) | -
AGPAT141: 1-tetradec-7-enoyl-sn-glycerol 3-phosphate O-acyltransferase (n-C14:1) | 1-tetradec-7-enoyl-sn-glycerol 3-phosphate + cis-tetradec-7-enoyl-[acyl-carrier protein] (n-C14:1) -> acyl carrier protein + 1,2-ditetradec-7-enoyl-sn-glycerol 3-phosphate | cytosol | 2.3.1.51 | WP_000965730.1 or SA53_RS10945 | -
DASYN141: CDP-diacylglycerol synthetase (n-C14:1) | CTP + H+ + 1,2-ditetradec-7-enoyl-sn-glycerol 3-phosphate -> CDP-1,2-ditetradec-7-enoylglycerol + Diphosphate | cytosol | 2.7.7.41 | WP_000922422.1 or SA53_RS27090 | -
PGSA141: Phosphatidylglycerol synthase (n-C14:1) | CDP-1,2-ditetradec-7-enoylglycerol + Glycerol 3-phosphate -> CMP + H+ + Phosphatidylglycerophosphate (ditetradec-7-enoyl, n-C14:1) | cytosol | 2.7.8.5 | SA53_RS15740 or WP_001160192.1 | -
PGPP141: phosphatidylglycerol phosphate phosphatase (n-C14:1) | H2O + Phosphatidylglycerophosphate (ditetradec-7-enoyl, n-C14:1) -> Phosphatidylglycerol (ditetradec-7-enoyl, n-C14:1) + phosphate | cytosol | 3.1.3.27 | (WP_000154063.1 or SA53_RS18830) or (WP_000948651.1 or SA53_RS17330) | -
PSSA141: Phosphatidylserine syntase (n-C14:1) | CDP-1,2-ditetradec-7-enoylglycerol + L-serine -> CMP + H+ + phosphatidylserine (ditetradec-7-enoyl, n-C14:1) | cytosol | 2.7.8.8 | SA53_RS15060 | -
PSD141: Phosphatidylserine decarboxylase (n-C14:1) | H+ + phosphatidylserine (ditetradec-7-enoyl, n-C14:1) -> CO2 + phosphatidylethanolamine (ditetradec-7-enoyl, n-C14:1) | cytosol | 4.1.1.65 | SA53_RS12025 | -
LPLIPAL1A141: Lysophospholipase L1 (2-acylglycerophosphotidate, n-C14:1) | 1-tetradec-7-enoyl-sn-glycerol 3-phosphate + H2O -> Glycerol 3-phosphate + H+ + tetradecenoate (n-C14:1) | cytosol | 3.1.1.5 | SA53_RS23925 or WP_000487685.1 | -
G3PAT160: glycerol-3-phosphate acyltransferase (C16:0) | Glycerol 3-phosphate + Palmitoyl-ACP (n-C16:0ACP) -> 1-hexadecanoyl-sn-glycerol 3-phosphate + acyl carrier protein | cytosol | 2.3.1.15 | (WP_001272784.1 or SA53_RS22440) or (SA53_RS23130 and SA53_RS20170) | -
ACOAAGPAT160: palmitoyl-1-acylglycerol-3-phosphate O-acyltransferase | 1-hexadecanoyl-sn-glycerol 3-phosphate + Palmitoyl-CoA (n-C16:0CoA) -> CoA + 1,2-dihexadecanoyl-sn-glycerol 3-phosphate | cytosol | 2.3.1.51 | SA53_RS10945 or WP_000965730.1 | -
DASYN160: CDP-diacylglycerol synthetase (n-C16:0) | CTP + H+ + 1,2-dihexadecanoyl-sn-glycerol 3-phosphate -> CDP-1,2-dihexadecanoylglycerol + Diphosphate | cytosol | 2.7.7.41 | WP_000922422.1 or SA53_RS27090 | -
PGSA160: Phosphatidylglycerol synthase (n-C16:0) | CDP-1,2-dihexadecanoylglycerol + Glycerol 3-phosphate -> CMP + H+ + Phosphatidylglycerophosphate (dihexadecanoyl, n-C16:0) | cytosol | 2.7.8.5 | SA53_RS15740 or WP_001160192.1 | -
PGPP160: phosphatidylglycerol phosphate phosphatase (n-C16:0) | H2O + Phosphatidylglycerophosphate (dihexadecanoyl, n-C16:0) -> Phosphatidylglycerol (dihexadecanoyl, n-C16:0) + phosphate | cytosol | 3.1.3.27 | (WP_000154063.1 or SA53_RS18830) or (SA53_RS17330 or WP_000948651.1) | -
PSSA160: Phosphatidylserine syntase (n-C16:0) | CDP-1,2-dihexadecanoylglycerol + L-serine -> CMP + H+ + phosphatidylserine (dihexadecanoyl, n-C16:0) | cytosol | 2.7.8.8 | SA53_RS15060 | -
PSD160: Phosphatidylserine decarboxylase (n-C16:0) | H+ + phosphatidylserine (dihexadecanoyl, n-C16:0) -> CO2 + phosphatidylethanolamine (dihexadecanoyl, n-C16:0) | cytosol | 4.1.1.65 | SA53_RS12025 | -
AGPAT160: 1-hexadecanoyl-sn-glycerol 3-phosphate O-acyltransferase (n-C16:0) | 1-hexadecanoyl-sn-glycerol 3-phosphate + Palmitoyl-ACP (n-C16:0ACP) -> acyl carrier protein + 1,2-dihexadecanoyl-sn-glycerol 3-phosphate | cytosol | 2.3.1.51 | WP_000965730.1 or SA53_RS10945 | -
LPLIPAL1A160: Lysophospholipase L1 (2-acylglycerophosphotidate, n-C16:0) | 1-hexadecanoyl-sn-glycerol 3-phosphate + H2O -> Glycerol 3-phosphate + H+ + Hexadecanoate (n-C16:0) | cytosol | 3.1.1.5 | SA53_RS23925 or WP_000487685.1 | -
G3PAT161: glycerol-3-phosphate acyltransferase (C16:1) | Glycerol 3-phosphate + cis-hexadec-9-enoyl-[acyl-carrier protein] (n-C16:1) -> 1-hexadec-9-enoyl-sn-glycerol 3-phosphate + acyl carrier protein | cytosol | 2.3.1.15 | (WP_001272784.1 or SA53_RS22440) or (SA53_RS20170 and SA53_RS23130) | -
AGPAT161: 1-hexadec-7-enoyl-sn-glycerol 3-phosphate O-acyltransferase (n-C16:1) | 1-hexadec-9-enoyl-sn-glycerol 3-phosphate + cis-hexadec-9-enoyl-[acyl-carrier protein] (n-C16:1) -> acyl carrier protein + 1,2-dihexadec-9-enoyl-sn-glycerol 3-phosphate | cytosol | 2.3.1.51 | SA53_RS10945 or WP_000965730.1 | -
DASYN161: CDP-diacylglycerol synthetase (n-C16:1) | CTP + H+ + 1,2-dihexadec-9-enoyl-sn-glycerol 3-phosphate -> CDP-1,2-dihexadec-9-enoylglycerol + Diphosphate | cytosol | 2.7.7.41 | WP_000922422.1 or SA53_RS27090 | -
PGSA161: Phosphatidylglycerol synthase (n-C16:1) | CDP-1,2-dihexadec-9-enoylglycerol + Glycerol 3-phosphate -> CMP + H+ + Phosphatidylglycerophosphate (dihexadec-9-enoyl, n-C16:1) | cytosol | 2.7.8.5 | WP_001160192.1 or SA53_RS15740 | -
PGPP161: phosphatidylglycerol phosphate phosphatase (n-C16:1) | H2O + Phosphatidylglycerophosphate (dihexadec-9-enoyl, n-C16:1) -> Phosphatidylglycerol (dihexadec-9-enoyl, n-C16:1) + phosphate | cytosol | 3.1.3.27 | (SA53_RS18830 or WP_000154063.1) or (WP_000948651.1 or SA53_RS17330) | -
PSSA161: Phosphatidylserine syntase (n-C16:1) | CDP-1,2-dihexadec-9-enoylglycerol + L-serine -> CMP + H+ + phosphatidylserine (dihexadec-9-enoyl, n-C16:1) | cytosol | 2.7.8.8 | SA53_RS15060 | -
PSD161: Phosphatidylserine decarboxylase (n-C16:1) | H+ + phosphatidylserine (dihexadec-9-enoyl, n-C16:1) -> CO2 + phosphatidylethanolamine (dihexadec-9enoyl, n-C16:1) | cytosol | 4.1.1.65 | SA53_RS12025 | -
LPLIPAL1A161: Lysophospholipase L1 (2-acylglycerophosphotidate, n-C16:1) | 1-hexadec-9-enoyl-sn-glycerol 3-phosphate + H2O -> Glycerol 3-phosphate + H+ + Hexadecenoate (n-C16:1) | cytosol | 3.1.1.5 | SA53_RS23925 or WP_000487685.1 | -
G3PAT180: glycerol-3-phosphate acyltransferase (C18:0) | Glycerol 3-phosphate + Octadecanoyl-ACP (n-C18:0ACP) -> 1-octadecanoyl-sn-glycerol 3-phosphate + acyl carrier protein | cytosol | 2.3.1.15 | (WP_001272784.1 or SA53_RS22440) or (SA53_RS23130 and SA53_RS20170) | -
ACOAAGPAT180: stearoyl-1-acylglycerol-3-phosphate O-acyltransferase | 1-octadecanoyl-sn-glycerol 3-phosphate + Stearoyl-CoA (n-C18:0CoA) -> CoA + 1,2-dioctadecanoyl-sn-glycerol 3-phosphate | cytosol | 2.3.1.51 | WP_000965730.1 or SA53_RS10945 | -
DASYN180: CDP-diacylglycerol synthetase (n-C18:0) | CTP + H+ + 1,2-dioctadecanoyl-sn-glycerol 3-phosphate -> CDP-1,2-dioctadecanoylglycerol + Diphosphate | cytosol | 2.7.7.41 | WP_000922422.1 or SA53_RS27090 | -
PGSA180: Phosphatidylglycerol synthase (n-C18:0) | CDP-1,2-dioctadecanoylglycerol + Glycerol 3-phosphate -> CMP + H+ + Phosphatidylglycerophosphate (dioctadecanoyl, n-C18:0) | cytosol | 2.7.8.5 | SA53_RS15740 or WP_001160192.1 | -
PGPP180: phosphatidylglycerol phosphate phosphatase (n-C18:0) | H2O + Phosphatidylglycerophosphate (dioctadecanoyl, n-C18:0) -> Phosphatidylglycerol (dioctadecanoyl, n-C18:0) + phosphate | cytosol | 3.1.3.27 | (SA53_RS18830 or WP_000154063.1) or (WP_000948651.1 or SA53_RS17330) | -
PSSA180: Phosphatidylserine syntase (n-C18:0) | CDP-1,2-dioctadecanoylglycerol + L-serine -> CMP + H+ + phosphatidylserine (dioctadecanoyl, n-C18:0) | cytosol | 2.7.8.8 | SA53_RS15060 | -
PSD180: Phosphatidylserine decarboxylase (n-C18:0) | H+ + phosphatidylserine (dioctadecanoyl, n-C18:0) -> CO2 + phosphatidylethanolamine (dioctadecanoyl, n-C18:0) | cytosol | 4.1.1.65 | SA53_RS12025 | -
AGPAT180: 1-octadecanoyl-sn-glycerol 3-phosphate O-acyltransferase (n-C18:0) | 1-octadecanoyl-sn-glycerol 3-phosphate + Octadecanoyl-ACP (n-C18:0ACP) -> acyl carrier protein + 1,2-dioctadecanoyl-sn-glycerol 3-phosphate | cytosol | 2.3.1.51 | SA53_RS10945 or WP_000965730.1 | -
LPLIPAL1A180: Lysophospholipase L1 (2-acylglycerophosphotidate, n-C18:0) | 1-octadecanoyl-sn-glycerol 3-phosphate + H2O -> Glycerol 3-phosphate + H+ + octadecanoate (n-C18:0) | cytosol | 3.1.1.5 | WP_000487685.1 or SA53_RS23925 | -
G3PAT181: glycerol-3-phosphate acyltransferase (C18:1) | Glycerol 3-phosphate + cis-octadec-11-enoyl-[acyl-carrier protein] (n-C18:1) -> 1-octadec-11-enoyl-sn-glycerol 3-phosphate + acyl carrier protein | cytosol | 2.3.1.15 | (SA53_RS22440 or WP_001272784.1) or (SA53_RS20170 and SA53_RS23130) | -
AGPAT181: 1-octadec-7-enoyl-sn-glycerol 3-phosphate O-acyltransferase (n-C18:1) | 1-octadec-11-enoyl-sn-glycerol 3-phosphate + cis-octadec-11-enoyl-[acyl-carrier protein] (n-C18:1) -> acyl carrier protein + 1,2-dioctadec-11-enoyl-sn-glycerol 3-phosphate | cytosol | 2.3.1.51 | SA53_RS10945 or WP_000965730.1 | -
DASYN181: CDP-diacylglycerol synthetase (n-C18:1) | CTP + H+ + 1,2-dioctadec-11-enoyl-sn-glycerol 3-phosphate -> CDP-1,2-dioctadec-11-enoylglycerol + Diphosphate | cytosol | 2.7.7.41 | SA53_RS27090 or WP_000922422.1 | -
PGSA181: Phosphatidylglycerol synthase (n-C18:1) | CDP-1,2-dioctadec-11-enoylglycerol + Glycerol 3-phosphate -> CMP + H+ + Phosphatidylglycerophosphate (dioctadec-11-enoyl, n-C18:1) | cytosol | 2.7.8.5 | WP_001160192.1 or SA53_RS15740 | -
PGPP181: phosphatidylglycerol phosphate phosphatase (n-C18:1) | H2O + Phosphatidylglycerophosphate (dioctadec-11-enoyl, n-C18:1) -> Phosphatidylglycerol (dioctadec-11-enoyl, n-C18:1) + phosphate | cytosol | 3.1.3.27 | (SA53_RS18830 or WP_000154063.1) or (SA53_RS17330 or WP_000948651.1) | -
PSSA181: Phosphatidylserine syntase (n-C18:1) | CDP-1,2-dioctadec-11-enoylglycerol + L-serine -> CMP + H+ + phosphatidylserine (dioctadec-11-enoyl, n-C18:1) | cytosol | 2.7.8.8 | SA53_RS15060 | -
PSD181: Phosphatidylserine decarboxylase (n-C18:1) | H+ + phosphatidylserine (dioctadec-11-enoyl, n-C18:1) -> CO2 + phosphatidylethanolamine (dioctadec-11-enoyl, n-C18:1) | cytosol | 4.1.1.65 | SA53_RS12025 | -
LPLIPAL1A181: Lysophospholipase L1 (2-acylglycerophosphotidate, n-C18:1) | 1-octadec-11-enoyl-sn-glycerol 3-phosphate + H2O -> Glycerol 3-phosphate + H+ + octadecenoate (n-C18:1) | cytosol | 3.1.1.5 | WP_000487685.1 or SA53_RS23925 | -
G3PATAI15: anteisopentadecanoyl-glycerol-3-phosphate O-acyltransferase | fa4coa,Anteiso-C15:0 CoA Anteisopentadecanoyl-CoA + Glycerol 3-phosphate + H+ -> 1-anteisopentadecanoyl-sn-glycerol 3-phosphate (12-methyl-tetradecanoyl, anteiso-C15) + CoA | cytosol | 2.3.1.15 | (SA53_RS22440 or WP_001272784.1) or (SA53_RS20170 and SA53_RS23130) | -
ACOAAGPATAI15: anteisopentadecanoyl-1-acylglycerol-3-phosphate O-acyltransferase | 1-anteisopentadecanoyl-sn-glycerol 3-phosphate (12-methyl-tetradecanoyl, anteiso-C15) + fa4coa,Anteiso-C15:0 CoA Anteisopentadecanoyl-CoA -> CoA + H+ + 1,2-dianteisopentadecanoyl-sn-glycerol 3-phosphate (12-methyl-tetradecanoyl, anteiso-C15) | cytosol | 2.3.1.51 | WP_000965730.1 or SA53_RS10945 | -
DASYNAI15: anteisopentadecanoyl-phosphatidate cytidylyltransferase | CTP + H+ + 1,2-dianteisopentadecanoyl-sn-glycerol 3-phosphate (12-methyl-tetradecanoyl, anteiso-C15) -> CDP-1,2-dianteisopentadecanoylglycerol (12-methyl-tetradecanoyl, anteiso-C15) + Diphosphate | cytosol | 2.7.7.41 | WP_000922422.1 or SA53_RS27090 | -
PGSAAI15: anteisopentadecanoyl-CDPdiacylglycerolsn-glycerol-3-phosphate 3-phosphatidyltransferase | CDP-1,2-dianteisopentadecanoylglycerol (12-methyl-tetradecanoyl, anteiso-C15) + Glycerol 3-phosphate -> CMP + H+ + Phosphatidylglycerophosphate (12-methyl-tetradecanoyl, anteiso-C15) | cytosol | 2.7.8.5 | SA53_RS15740 or WP_001160192.1 | -
PGPPAI15: anteisopentadecanoyl-Phosphatidylglycerophosphate phosphohydrolase | H2O + Phosphatidylglycerophosphate (12-methyl-tetradecanoyl, anteiso-C15) -> Phosphatidylglycerol (12-methyl-tetradecanoyl, anteiso-C15) + phosphate | cytosol | 3.1.3.27 | (SA53_RS18830 or WP_000154063.1) or (SA53_RS17330 or WP_000948651.1) | -
PSSAAI15: anteisopentadecanoyl-CDPdiacylglycerol-serine O-phosphatidyltransferase | CDP-1,2-dianteisopentadecanoylglycerol (12-methyl-tetradecanoyl, anteiso-C15) + L-serine -> CMP + H+ + Phosphatidylserine (12-methyl-tetradecanoyl, anteiso-C15) | cytosol | 2.7.8.8 | SA53_RS15060 | -
PSDAI15: anteisopentadecanoyl-phosphatidylserine decarboxylase | H+ + Phosphatidylserine (12-methyl-tetradecanoyl, anteiso-C15) -> CO2 + Phosphatidylethanolamine (12-methyl-tetradecanoyl, anteiso-C15) | cytosol | 4.1.1.65 | SA53_RS12025 | -
G3PATAI17: anteisoheptadecanoyl-glycerol-3-phosphate O-acyltransferase | fa12coa,Anteiso-C17:0 CoA Anteisoheptadecanoyl-CoA + Glycerol 3-phosphate -> 1-anteisoheptadecanoyl-sn-glycerol 3-phosphate (14-methyl-hexadecanoyl, anteiso-C17) + CoA | cytosol | 2.3.1.15 | (WP_001272784.1 or SA53_RS22440) or (SA53_RS20170 and SA53_RS23130) | -
ACOAAGPATAI17: anteisoheptadecanoyl-1-acylglycerol-3-phosphate O-acyltransferase | 1-anteisoheptadecanoyl-sn-glycerol 3-phosphate (14-methyl-hexadecanoyl, anteiso-C17) + fa12coa,Anteiso-C17:0 CoA Anteisoheptadecanoyl-CoA -> CoA + 1,2-dianteisoheptadecanoyl-sn-glycerol 3-phosphate (14-methyl-hexadecanoyl, anteiso-C17) | cytosol | 2.3.1.51 | SA53_RS10945 or WP_000965730.1 | -
DASYNAI17: anteisoheptadecanoyl-phosphatidate cytidylyltransferase | CTP + H+ + 1,2-dianteisoheptadecanoyl-sn-glycerol 3-phosphate (14-methyl-hexadecanoyl, anteiso-C17) -> CDP-1,2-dianteisoheptadecanoylglycerol (14-methyl-hexadecanoyl, anteiso-C17) + Diphosphate | cytosol | 2.7.7.41 | SA53_RS27090 or WP_000922422.1 | -
PGSAAI17: anteisoheptadecanoyl-CDPdiacylglycerolsn-glycerol-3-phosphate 3-phosphatidyltransferase | CDP-1,2-dianteisoheptadecanoylglycerol (14-methyl-hexadecanoyl, anteiso-C17) + Glycerol 3-phosphate -> CMP + H+ + Phosphatidylglycerophosphate (14-methyl-hexadecanoyl, anteiso-C17) | cytosol | 2.7.8.5 | WP_001160192.1 or SA53_RS15740 | -
PGPPAI17: anteisoheptadecanoyl-Phosphatidylglycerophosphate phosphohydrolase | H2O + Phosphatidylglycerophosphate (14-methyl-hexadecanoyl, anteiso-C17) -> Phosphatidylglycerol (14-methyl-hexadecanoyl, anteiso-C17) + phosphate | cytosol | 3.1.3.27 | (WP_000154063.1 or SA53_RS18830) or (WP_000948651.1 or SA53_RS17330) | -
PSSAAI17: anteisoheptadecanoyl-CDPdiacylglycerol-serine O-phosphatidyltransferase | CDP-1,2-dianteisoheptadecanoylglycerol (14-methyl-hexadecanoyl, anteiso-C17) + L-serine -> CMP + H+ + Phosphatidylserine (14-methyl-hexadecanoyl, anteiso-C17) | cytosol | 2.7.8.8 | SA53_RS15060 | -
PSDAI17: anteisoheptadecanoyl-phosphatidylserine decarboxylase | H+ + Phosphatidylserine (14-methyl-hexadecanoyl, anteiso-C17) -> CO2 + Phosphatidylethanolamine (14-methyl-hexadecanoyl, anteiso-C17) | cytosol | 4.1.1.65 | SA53_RS12025 | -
G3PATI14: isotetradecanoyl-glycerol-3-phosphate O-acyltransferase | Glycerol 3-phosphate + H+ + fa1coa,Iso-C14:0 CoA Isotetradecanoyl-CoA -> 1-isotetradecanoyl-sn-glycerol 3-phosphate (12-methyl-tridecanoyl, iso-C14) + CoA | cytosol | 2.3.1.15 | (WP_001272784.1 or SA53_RS22440) or (SA53_RS20170 and SA53_RS23130) | -
ACOAAGPATI14: isotetradecanoyl-1-acylglycerol-3-phosphate O-acyltransferase | 1-isotetradecanoyl-sn-glycerol 3-phosphate (12-methyl-tridecanoyl, iso-C14) + fa1coa,Iso-C14:0 CoA Isotetradecanoyl-CoA -> CoA + H+ + 1,2-diisotetradecanoyl-sn-glycerol 3-phosphate (12-methyl-tridecanoyl, iso-C14) | cytosol | 2.3.1.51 | SA53_RS10945 or WP_000965730.1 | -